One subsystem of AGORA2 Mycobacterium abscessus 3A 0930 S, a genome-scale metabolic model of Mycobacterium abscessus 3A 0930 S, version 2.01: 12 reactions and 20 genes.
Reactions are grouped by the subsystem they have in other AGORA2 strains.

1. 4-amino-5-hydroxymethyl-2-methylpyrimidine synthetase
   5-amino-1-(5-phospho-D-ribosyl)imidazole + H2O → 4-Amino-5-hydroxymethyl-2-methylpyrimidine + glycolaldehyde + 0.5 O2 + phosphate  (cytoplasm)
   Genes: HJ92_RS04550
   MetaNetX MNXR80464

2. hydroxymethylpyrimidine kinase (ATP), EC 2.7.1.49
   4-Amino-5-hydroxymethyl-2-methylpyrimidine + ATP → 4-Amino-2-methyl-5-phosphomethylpyrimidine + ADP + H+  (cytoplasm)
   Genes: HJ92_RS04545
   MetaNetX MNXR2985

3. phosphomethylpyrimidine kinase, EC 2.7.4.7
   4-Amino-2-methyl-5-phosphomethylpyrimidine + ATP → 2-Methyl-4-amino-5-hydroxymethylpyrimidine diphosphate + ADP  (cytoplasm)
   Genes: 1001719.3.4335_18.peg
   MetaNetX MNXR69768

4. thiamine-phosphate diphosphorylase, EC 2.5.1.3
   2-Methyl-4-amino-5-hydroxymethylpyrimidine diphosphate + 4-Methyl-5-(2-phosphoethyl)-thiazole + H+ → Diphosphate + Thiamin monophosphate  (cytoplasm)
   Genes: HJ92_RS04435
   MetaNetX MNXR55960

5. thiamine-phosphate kinase, EC 2.7.4.16
   ATP + Thiamin monophosphate → ADP + Thiamine diphosphate  (cytoplasm)
   Genes: HJ92_RS09325

6. Thiamine-phosphate diphosphorylase
   2-Methyl-4-amino-5-hydroxymethylpyrimidine diphosphate + 4-Methyl-5-[2-(phosphonooxy)ethyl]-1,3-thiazole-2-carboxylate + 2 H+ ⇌ CO2 + Diphosphate + Thiamin monophosphate  (cytoplasm)
   Genes: 1001719.3.4357_5.peg

7. 4-amino-2-methyl-5-phosphomethylpyrimidine synthetase
   5-amino-1-(5-phospho-D-ribosyl)imidazole + H2O + NAD+ → 4-Amino-2-methyl-5-phosphomethylpyrimidine + 2 Formate + 3 H+ + NADH  (cytoplasm)
   MetaNetX MNXR68362

8. 4-amino-2-methyl-5-phosphomethylpyrimidine synthetase
   5-amino-1-(5-phospho-D-ribosyl)imidazole + S-Adenosyl-L-methionine → 4-Amino-2-methyl-5-phosphomethylpyrimidine + carbon monoxide + 5-Deoxyadenosine + Formate + 2 H+ + L-methionine  (cytoplasm)
   Genes: 1001719.3.4334_16.peg

9. Glycine oxidase, EC 1.4.3.19
   Glycine + O2 → Hydrogen peroxide + Iminoglycine  (cytoplasm)
   Genes: 1001719.3.4356.peg
   MetaNetX MNXR94114

10. Thiazole synthase
   1-deoxy-D-xylulose 5-phosphate + Iminoglycine + Thiocarboxy-[ThiS protein] ⇌ 2-[(2R,5Z)-2-Carboxy-4-methylthiazol-5(2H)-ylidene]ethyl phosphate + 2 H2O + H+ + [ThiS protein]  (cytoplasm)
   Genes: 1001719.3.4354.peg

11. Glycine oxidase, EC 1.4.3.19, 1.4.3.3
   Glycine + H2O + O2 → glyoxylate + Hydrogen peroxide + Ammonium  (cytoplasm)
   Genes: HJ92_RS04440

12. thiazole phosphate synthesis
   ATP + L-cysteine + 1-deoxy-D-xylulose 5-phosphate + L-tyrosine → 4-Hydroxy-benzyl alcohol + 4-Methyl-5-(2-phosphoethyl)-thiazole + L-alanine + AMP + CO2 + H2O + H+ + Diphosphate  (cytoplasm)
   Genes: HJ92_RS04445 and unknown genes and HJ92_RS04450 and (HJ92_RS24795 or HJ92_RS02225 or HJ92_RS24750 or HJ92_RS22095 or HJ92_RS08950 or HJ92_RS23845 or HJ92_RS14400) and HJ92_RS08110
   MetaNetX MNXR69971

Genes: HJ92_RS04550, 1001719.3.4334_16.peg, 1001719.3.4354.peg, 1001719.3.4356.peg, HJ92_RS04440, HJ92_RS04545, 1001719.3.4335_18.peg, HJ92_RS04445, HJ92_RS04450, HJ92_RS24795, HJ92_RS02225, HJ92_RS24750, HJ92_RS22095, HJ92_RS08950, HJ92_RS23845, HJ92_RS14400, HJ92_RS08110, HJ92_RS09325, HJ92_RS04435, 1001719.3.4357_5.peg

Subsystem: Thiamine metabolism